One subsystem of The Consensus Genome-Scale Metabolic Model of Yeast (hongzhonglu/digital_cell_course), a genome-scale metabolic model of Saccharomyces cerevisiae S288C: 49 reactions and 27 genes.

1. carbamoyl-phosphate synthase (glutamine-hydrolysing), EC 2.1.3.2, 6.3.5.5
   2 ATP + bicarbonate + H2O + L-glutamine -> 2 ADP + carbamoyl phosphate + 2 H+ + L-glutamate + phosphate  (cytoplasm)
   Genes: URA2 and CPA2 and CPA1

2. aspartate carbamoyltransferase, EC 2.1.3.2, 6.3.5.5
   carbamoyl phosphate + L-aspartate -> H+ + N-carbamoyl-L-aspartate + phosphate  (cytoplasm)
   Genes: URA2

3. dihydroorotase, EC 3.5.2.3
   (S)-dihydroorotate + H2O <-> H+ + N-carbamoyl-L-aspartate  (cytoplasm)
   Genes: URA4
   Evidence: PMID 2897615

4. dCMP deaminase, EC 3.5.4.12
   dCMP + H+ + H2O <-> ammonium + dUMP  (cytoplasm)
   Genes: DCD1

5. thymidylate synthase, EC 2.1.1.45
   5,10-methylenetetrahydrofolate + dUMP -> dihydrofolic acid + dTMP  (cytoplasm)
   Genes: CDC21

6. uridylate kinase (dUMP), EC 2.7.4.14
   ATP + dUMP -> ADP + dUDP  (cytoplasm)
   Genes: URA6

7. nucleoside diphosphate kinase, EC 2.7.4.6
   ATP + dUDP <-> ADP + dUTP  (cytoplasm)
   Genes: YNK1

8. dUTP diphosphatase, EC 3.6.1.23
   dUTP + H2O -> diphosphate + dUMP + H+  (cytoplasm)
   Genes: HAM1 or DUT1

9. 5'-nucleotidase (dUMP)
   dUMP + H2O -> 2'-deoxyuridine + phosphate  (cytoplasm)

10. deoxyuridine kinase (ATP:deoxyuridine)
   2'-deoxyuridine + ATP -> ADP + dUMP + H+  (cytoplasm)

11. dihydoorotic acid dehydrogenase, EC 1.3.98.1
   (S)-dihydroorotate + fumarate -> orotate + succinate  (cytoplasm)
   Genes: URA1
   Evidence: PMID 1409592

12. orotate phosphoribosyltransferase, EC 2.4.2.10
   diphosphate + orotidine 5'-(dihydrogen phosphate) <-> orotate + PRPP  (cytoplasm)
   Genes: URA5 or URA10

13. uracil phosphoribosyltransferase, EC 2.4.2.9
   PRPP + uracil -> diphosphate + UMP  (cytoplasm)
   Genes: FUR1

14. UMP kinase, EC 2.7.4.14
   ATP + UMP -> ADP + UDP  (cytoplasm)
   Genes: URA6

15. nucleoside diphosphatase, EC 3.6.1.42
   H2O + UDP -> H+ + phosphate + UMP  (Golgi)
   Genes: GDA1

16. nucleoside diphosphate kinase, EC 2.7.4.6
   ATP + dTDP -> ADP + dTTP  (cytoplasm)
   Genes: YNK1

17. nucleoside-diphosphate kinase (ATP:UDP), EC 2.7.4.6
   ATP + UDP -> ADP + UTP  (cytoplasm)
   Genes: YNK1

18. CTP synthase (glutamine), EC 6.3.4.2
   ATP + H2O + L-glutamine + UTP -> ADP + CTP + 2 H+ + L-glutamate + phosphate  (cytoplasm)
   Genes: URA7 or URA8

19. ribonucleoside-triphosphate reductase (CTP)
   CTP + H+ + TRX1 -> dCTP + H2O + TRX1 disulphide  (cytoplasm)
   Genes: TRX2
   Note: alternative MetaNetX ID MNXR137378 (PR #220) | model.S(601,742) curated (PR #222)

20. dCTP deaminase, EC 3.5.4.12
   dCTP + H+ + H2O -> ammonium + dUTP  (cytoplasm)
   Genes: DCD1

21. CTP synthase (NH3), EC 6.3.4.2
   ammonium + ATP + UTP -> ADP + CTP + 2 H+ + phosphate  (cytoplasm)
   Genes: URA7 or URA8

22. ribonucleoside-triphosphate reductase (UTP)
   H+ + UTP + TRX1 -> dUTP + H2O + TRX1 disulphide  (cytoplasm)
   Genes: TRX2
   Note: alternative MetaNetX ID MNXR137379 (PR #220) | model.S(601,744) curated (PR #222)

23. orotidine-5'-phosphate decarboxylase, EC 4.1.1.23
   H+ + orotidine 5'-(dihydrogen phosphate) -> CO2 + UMP  (cytoplasm)
   Genes: URA3

24. ribonucleotide reductase, EC 1.17.4.1
   CDP + H+ + TRX1 -> dCDP + H2O + TRX1 disulphide  (nucleus)
   Genes: RNR1 or RNR4 or RNR3 or RNR2
   Note: alternative MetaNetX ID MNXR137339 (PR #220) | model.S(607,748) curated (PR #222)

25. UMP kinase, EC 2.7.4.14
   ATP + UMP -> ADP + UDP  (nucleus)
   Genes: URA6

26. uridylate kinase (dUMP), EC 2.7.4.14
   ATP + dUMP -> ADP + dUDP  (nucleus)
   Genes: URA6

27. CMP nucleosidase
   CMP + H2O -> cytosine + ribose-5-phosphate  (cytoplasm)

28. yUMP synthetase, EC 5.4.99.-, 5.4.99.25, 5.4.99.44, 5.4.99.45
   ribose-5-phosphate + uracil <-> H2O + pseudouridine 5'-phosphate  (cytoplasm)
   Genes: DEG1 or PUS2 or PUS4 or PUS1

29. cytidylate kinase (CMP)
   ATP + CMP -> ADP + CDP  (cytoplasm)
   Genes: URA6

30. nucleoside diphosphate kinase, EC 2.7.4.6
   ATP + CDP -> ADP + CTP  (cytoplasm)
   Genes: YNK1

31. ribonucleotide reductase, EC 1.17.4.1
   CDP + H+ + TRX1 -> dCDP + H2O + TRX1 disulphide  (cytoplasm)
   Genes: RNR1 or RNR4 or RNR3 or RNR2
   Note: alternative MetaNetX ID MNXR137339 (PR #220) | model.S(601,747) curated (PR #222)

32. nucleoside diphosphate kinase, EC 2.7.4.6
   ATP + dCDP -> ADP + dCTP  (cytoplasm)
   Genes: YNK1

33. cytidylate kinase (dCMP)
   ATP + dCMP <-> ADP + dCDP  (cytoplasm)
   Genes: URA6

34. alkaline phosphatase, EC 3.1.3.-
   H2O + uridine 2'-phosphate -> phosphate + uridine  (cytoplasm)
   Note: added after the Biolog update (PR #149); rhea:37355;uridine 2'-phosphate_P Source

35. pyrimidine-nucleoside phosphorylase (uracil)
   phosphate + uridine <-> alpha-D-ribose 1-phosphate(2-) + uracil  (cytoplasm)

36. Uridine 3'-monophosphate phosphohydrolase, EC 3.1.3.6
   H2O + 3'-UMP -> phosphate + uridine  (cytoplasm)
   Note: added after the Biolog update (PR #149); rhea:27890;3'-UMP_P Source

37. alkaline phosphatase, EC 3.1.3.-
   H2O + cytidine 2'-phosphate -> cytidine + phosphate  (cytoplasm)
   Note: added after the Biolog update (PR #149); rhea:37351;cytidine 2'-phosphate_P Source

38. deoxynucleotide 3'-phosphatase, EC 3.1.3.34
   H2O + thymidine 3'-monophosphate -> phosphate + thymidine  (cytoplasm)
   Note: added after the Biolog update (PR #149); rhea:37247;thymidine 3'-monophosphate_P Source

39. thymidine kinase (ATP:thymidine)
   ATP + thymidine -> ADP + dTMP + H+  (cytoplasm)

40. nucleotide-specific phosphatase (thymidine 5'-monophosphate)
   H2O + thymidine 5'-monophosphate -> phosphate + thymidine  (cytoplasm)
   Note: added after the Biolog update (PR #149); thymidine 5'-monophosphate_P Source

41. nucleoside diphosphate kinase, EC 2.7.4.6
   ATP + CDP -> ADP + CTP  (mitochondrion)
   Genes: YNK1
   Note: New rxns from databases curation (PR #304)

42. nucleoside diphosphate kinase, EC 2.7.4.6
   ATP + dADP -> ADP + dATP  (mitochondrion)
   Genes: YNK1
   Note: New rxns from databases curation (PR #304)

43. nucleoside diphosphate kinase, EC 2.7.4.6
   ATP + dCDP -> ADP + dCTP  (mitochondrion)
   Genes: YNK1
   Note: New rxns from databases curation (PR #304)

44. nucleoside diphosphate kinase, EC 2.7.4.6
   ATP + dGDP -> ADP + dGTP  (mitochondrion)
   Genes: YNK1
   Note: New rxns from databases curation (PR #304)

45. nucleoside diphosphate kinase, EC 2.7.4.6
   ATP + dTDP -> ADP + dTTP  (mitochondrion)
   Genes: YNK1
   Note: New rxns from databases curation (PR #304)

46. nucleoside diphosphate kinase, EC 2.7.4.6
   ATP + GDP -> ADP + GTP  (mitochondrion)
   Genes: YNK1
   Note: New rxns from databases curation (PR #304)

47. nucleoside diphosphate kinase, EC 2.7.4.6
   ATP + IDP -> ADP + ITP  (mitochondrion)
   Genes: YNK1
   Note: New rxns from databases curation (PR #304)

48. nucleoside diphosphate kinase, EC 2.7.4.6
   ATP + dIDP <-> ADP + dITP  (mitochondrion)
   Genes: YNK1
   Note: New rxns from databases curation (PR #304)

49. nucleoside diphosphate kinase, EC 2.7.4.6
   ATP + dUDP <-> ADP + dUTP  (mitochondrion)
   Genes: YNK1
   Note: New rxns from databases curation (PR #304)

Genes: URA2, CPA2, CPA1, URA7, URA8, DCD1, URA4, HAM1, DUT1, URA1, GDA1, YNK1, URA5, URA10, URA3, TRX2, RNR1, RNR4, RNR3, RNR2, CDC21, URA6, FUR1, DEG1, PUS2, PUS4, PUS1

Subsystem: Pyrimidine metabolism